One subsystem of modelSbo (franciscozorrilla/Chalmers-iGEM2018), a genome-scale metabolic model of an organism or community that the file does not name: 15 reactions and 16 genes.

1. acetyl-CoA C-acetyltransferase, EC 2.3.1.9
   2 acetyl-CoA -> acetoacetyl-CoA + CoA  (cytoplasm)
   Genes: KQC40596.1
   Note: Reaction included by getModelFromHomology

2. acetyl-CoA C-acetyltransferase, EC 2.3.1.9
   2 acetyl-CoA -> acetoacetyl-CoA + CoA  (mitochondrion)
   Genes: KQC40596.1
   Note: Reaction included by getModelFromHomology

3. aldehyde dehydrogenase (acetylaldehyde, NAD), EC 1.2.1.5
   acetaldehyde + H2O + NAD -> acetate + 2 H+ + NADH  (mitochondrion)
   Genes: KQC40567.1 or KQC40810.1 or KQC41919.1 or KQC41920.1 or KQC44387.1
   Note: Reaction included by getModelFromHomology

4. aldehyde dehydrogenase (acetylaldehyde, NADP), EC 1.2.1.5
   acetaldehyde + H2O + NADP(+) -> acetate + 2 H+ + NADPH  (mitochondrion)
   Genes: KQC40567.1 or KQC40810.1 or KQC41919.1 or KQC41920.1 or KQC44387.1
   Note: Reaction included by getModelFromHomology

5. aldehyde dehydrogenase (indole-3-acetaldehyde, NAD), EC 1.2.1.5
   H2O + indol-3-ylacetaldehyde + NAD -> 2 H+ + indole-3-acetate + NADH  (mitochondrion)
   Genes: KQC40567.1 or KQC40810.1 or KQC41919.1 or KQC41920.1 or KQC44387.1
   Note: Reaction included by getModelFromHomology

6. aldehyde dehydrogenase (indole-3-acetaldehyde, NADP), EC 1.2.1.5
   H2O + indol-3-ylacetaldehyde + NADP(+) -> 2 H+ + indole-3-acetate + NADPH  (mitochondrion)
   Genes: KQC40567.1 or KQC40810.1 or KQC41919.1 or KQC41920.1 or KQC44387.1
   Note: Reaction included by getModelFromHomology

7. Aminobutyraldehyde dehydrogenase, EC 1.2.1.5
   4-aminobutanal + H2O + NAD -> gamma-aminobutyrate + 2 H+ + NADH  (mitochondrion)
   Genes: KQC40567.1 or KQC40810.1 or KQC41919.1 or KQC41920.1 or KQC44387.1
   Note: Reaction included by getModelFromHomology

8. saccharopine dehydrogenase (NADP, L-glutamate forming), EC 1.5.1.10
   H+ + L-allysine + L-glutamate + NADPH -> H2O + L-saccharopine + NADP(+)  (cytoplasm)
   Genes: KQC41304.1
   Note: Reaction included by getModelFromHomology

9. saccharopine dehydrogenase (NAD, L-lysine forming), EC 1.5.1.7
   H2O + L-saccharopine + NAD -> 2-oxoglutarate + H+ + L-lysine + NADH  (cytoplasm)
   Genes: KQC43177.1
   Note: Reaction included by getModelFromHomology

10. aldehyde dehydrogenase (acetaldehyde, NADP), EC 1.2.1.4
   acetaldehyde + H2O + NADP(+) -> acetate + 2 H+ + NADPH  (cytoplasm)
   Genes: KQC40567.1 or KQC40810.1 or KQC41919.1 or KQC41920.1 or KQC44387.1
   Note: Reaction included by getModelFromHomology

11. aldehyde dehydrogenase (indole-3-acetaldehyde, NADP), EC 1.2.1.4
   H2O + indol-3-ylacetaldehyde + NADP(+) -> 2 H+ + indole-3-acetate + NADPH  (cytoplasm)
   Genes: KQC40567.1 or KQC40810.1 or KQC41919.1 or KQC41920.1 or KQC44387.1
   Note: Reaction included by getModelFromHomology

12. succinate-semialdehyde dehydrogenase (NADP), EC 1.2.1.16
   H2O + NADP(+) + succinic semialdehyde -> 2 H+ + NADPH + succinate  (cytoplasm)
   Genes: KQC45425.1
   Note: Reaction included by getModelFromHomology

13. glycine-cleavage complex (lipoamide), EC 1.2.4.2, 1.4.4.2, 1.8.1.4, 2.1.2.10, 2.3.1.61
   dihydrolipoamide + NAD -> H+ + lipoamide + NADH  (mitochondrion)
   Genes: (KQC44174.1 and KQC41939.1) or (KQC44174.1 and KQC43321.1) or (KQC44827.1 and KQC40606.1) or (KQC45714.1 and KQC44949.1 and KQC40606.1)
   Note: Reaction included by getModelFromHomology

14. oxoglutarate dehydrogenase (lipoamide), EC 1.2.4.2, 1.8.1.4, 2.3.1.61
   2-oxoglutarate + H+ + lipoamide -> CO2 + S(8)-succinyldihydrolipoamide  (mitochondrion)
   Genes: (KQC44827.1 and KQC40606.1) or (KQC44174.1 and KQC43321.1)
   Note: Reaction included by getModelFromHomology

15. oxoglutarate dehydrogenase (dihydrolipoamide S-succinyltransferase), EC 1.2.4.2, 1.8.1.4, 2.3.1.61
   CoA + S(8)-succinyldihydrolipoamide -> dihydrolipoamide + succinyl-CoA  (mitochondrion)
   Genes: (KQC44827.1 and KQC40606.1) or (KQC44174.1 and KQC43321.1)
   Note: Reaction included by getModelFromHomology

Subsystem: Lysine degradation